Nitrogen metabolism in Desulfomicrobium baculatum (strain DSM 4028 / VKM B-1378)
Subsystem of Path2Models BMID000000140392, a genome-scale metabolic model of Desulfomicrobium baculatum (strain DSM 4028 / VKM B-1378). It holds 21 reactions and 40 genes.
The model assigns no subsystems; reactions are grouped by the KEGG pathway of their KEGG reaction, so a group may be only a fragment of its pathway. Arrows are two-way because the pipeline did not curate directions.

- H(+) + L-glutamine zwitterion + ADP + phosphate ⇌ NH4(+) + ATP + L-glutamate in the intracellular. L-Glutamate:ammonia ligase (ADP-forming) (EC 6.3.1.2), encoded by Dbac_1496 or Dbac_2819 or MetaCyc_GI50_1535_MONOMER or MetaCyc_GI50_2880_MONOMER.
- H(+) + 2-oxoglutarate + L-glutamine zwitterion + NADPH ⇌ NADP(+) + 2 L-glutamate in the intracellular. L-Glutamate:NADP+ oxidoreductase (transaminating) (EC 1.4.1.13), encoded by Dbac_0597 or Dbac_0617 or Dbac_1371 or Dbac_1640 or Dbac_2987 or Dbac_3303 or Dbac_3443 or Dbac_0125 or Dbac_2388 or Dbac_3261 or MetaCyc_GI50_639_MONOMER or MetaCyc_GI50_1407_MONOMER.
- H(+) + NADH(2-) + 2-oxoglutarate + L-glutamine zwitterion ⇌ NAD(+) + 2 L-glutamate in the intracellular. L-glutamate:NAD+ oxidoreductase (transaminating) (EC 1.4.1.14), encoded by Dbac_0597 or Dbac_0617 or Dbac_1371 or Dbac_1640 or Dbac_2987 or Dbac_3303 or Dbac_3443 or Dbac_0125 or Dbac_2388 or Dbac_3261 or MetaCyc_GI50_639_MONOMER or MetaCyc_GI50_1407_MONOMER.
- H2O + NADP(+) + L-glutamate ⇌ H(+) + NH4(+) + 2-oxoglutarate + NADPH in the intracellular. L-Glutamate:NADP+ oxidoreductase (deaminating) (EC 1.4.1.13, 1.4.1.2, 1.4.1.3, 1.4.1.4), encoded by Dbac_3443 or Dbac_0597 or Dbac_0617 or Dbac_1371 or Dbac_1640 or Dbac_2987 or Dbac_3303 or MetaCyc_GI50_639_MONOMER or MetaCyc_GI50_1407_MONOMER or MetaCyc_GI50_3514_MONOMER.
- H2O + NAD(+) + L-glutamate ⇌ H(+) + NADH(2-) + NH4(+) + 2-oxoglutarate in the intracellular. L-glutamate:NAD+ oxidoreductase (deaminating) (EC 1.4.1.2, 1.4.1.3, 1.4.1.4), encoded by Dbac_3443 or Dbac_0597 or Dbac_0617 or Dbac_1371 or Dbac_1640 or Dbac_2987 or Dbac_3303.
- 2 H(+) + 2 reduced ferredoxin + 2-oxoglutarate + L-glutamine zwitterion ⇌ 2 oxidized ferredoxin + 2 L-glutamate in the intracellular. L-glutamate:ferredoxin oxidoreductase (transaminating) (EC 1.4.7.1), encoded by MetaCyc_GI50_639_MONOMER or MetaCyc_GI50_1406_MONOMER or MetaCyc_GI50_1407_MONOMER or MetaCyc_GI50_2338_MONOMER or MetaCyc_GI50_1682_MONOMER.
- 8 H(+) + 8 reduced ferredoxin + 16 H2O + 16 ATP + dinitrogen ⇌ 2 NH4(+) + 8 oxidized ferredoxin + 16 ADP + 16 phosphate + H2 in the intracellular. reduced ferredoxin:dinitrogen oxidoreductase (ATP-hydrolysing) (EC 1.18.6.1), encoded by Dbac_0834 or Dbac_0837 or Dbac_0838 or MetaCyc_GI50_859_MONOMER or MetaCyc_GI50_862_MONOMER or MetaCyc_GI50_863_MONOMER or MetaCyc_GI50_866_MONOMER or MetaCyc_GI50_867_MONOMER.
- 7 H(+) + nitrite + 6 reduced ferredoxin ⇌ NH4(+) + 6 oxidized ferredoxin + 2 H2O in the intracellular. Ammonia:ferredoxin oxidoreductase (EC 1.7.7.1), encoded by Dbac_2097.
- nitrite + 2 oxidized ferredoxin + H2O ⇌ 2 reduced ferredoxin + nitrate in the intracellular. nitrite:ferredoxin oxidoreductase (EC 1.7.7.2), encoded by MetaCyc_GI50_285_MONOMER.
- H(+) + nitrate + NADPH ⇌ nitrite + H2O + NADP(+) in the intracellular. nitrite:NADP+ oxidoreductase (EC 1.7.1.1, 1.7.1.2, 1.7.1.3), encoded by MetaCyc_GI50_285_MONOMER.
- 5 H(+) + nitrite + 3 NADPH ⇌ NH4(+) + 2 H2O + 3 NADP(+) in the intracellular. Nitrite reductase (NAD(P)H) (EC 1.7.1.4), encoded by Dbac_2097.
- 6 H(+) + nitrite + 6 ferrocytochrome c ⇌ NH4(+) + 2 H2O + 6 ferricytochrome c in the intracellular. ammonia:ferricytochrome-c oxidoreductase (EC 1.7.2.2), encoded by Dbac_2097.
- H2O + ATP + 6 a reduced flavodoxin + dinitrogen ⇌ 2 NH4(+) + 6 an oxidized flavodoxin + ADP + phosphate in the intracellular. Reduced flavodoxin:dinitrogen oxidoreductase (ATP-hydrolysing) (EC 1.19.6.1), encoded by Dbac_0834 or Dbac_0837 or Dbac_0838.
- 3 H(+) + carbamoyl phosphate(2-) + 2 ADP + phosphate ⇌ CO(2) + NH4(+) + H2O + 2 ATP in the intracellular. Carbon-dioxide:ammonia ligase (ADP-forming,carbamate-phosphorylating) (EC 6.3.4.16), encoded by Dbac_2177 or MetaCyc_GI50_135_MONOMER or MetaCyc_GI50_3277_MONOMER.
- H(+) + bicarbonate ⇌ CO(2) + H2O in the intracellular. carbonate hydro-lyase (carbon-dioxide-forming) (EC 1.6.5.4, 4.2.1.1), encoded by Dbac_0301 or Dbac_1403 or MetaCyc_GI50_316_MONOMER or MetaCyc_GI50_1438_MONOMER.
- 5 H(+) + 3 NADH(2-) + nitrite ⇌ NH4(+) + 2 H2O + 3 NAD(+) in the intracellular. NIRBD-RXN.c (EC 1.6.6.-, 1.7.1.4), encoded by Dbac_2097.
- H(+) + NADH(2-) + nitrate ⇌ nitrite + H2O + NAD(+) in the intracellular. nitrite:NAD+ oxidoreductase (EC 1.17.3.2, 1.7.1.1, 1.7.1.2), no gene assigned.
- H(+) + nitrite + H2O + flavin mononucleotide + acetaldehyde ⇌ FMNH2 + nitroethane + dioxygen in the intracellular. ethylnitronate:oxygen 2-oxidoreductase (nitrite-forming) (EC 1.13.12.16), encoded by Dbac_2248.
- nitrite + H2O + an oxidized electron acceptor ⇌ nitrate + AH2 in the intracellular. nitrite:acceptor oxidoreductase (EC 1.7.99.4), encoded by MetaCyc_GI50_285_MONOMER.
- 2 H2O + a nitrile ⇌ NH4(+) + fatty acid anion in the intracellular. Nitrile aminohydrolase (EC 3.5.5.1, 3.5.5.2, 3.5.5.5, 3.5.5.7), encoded by MetaCyc_GI50_732_MONOMER or MetaCyc_GI50_1049_MONOMER.
- ATP + carbamate ⇌ carbamoyl phosphate(2-) + ADP in the intracellular. ATP:carbamate phosphotransferase (EC 2.7.2.2, 6.3.4.16), encoded by Dbac_2177.